# De Novo Triacylglycerol Biosynthesis TG(20:0/20:3(8Z,11Z,14Z)/20:4(8Z,11Z,14Z,17Z)) (SMP0076246, PW077262)

Organism: Bos taurus
Category: Metabolic

## Description
A triglyceride (TG, triacylglycerol, TAG, or triacylglyceride) is an ester derived from glycerol and three fatty acids. Triglycerides are the main constituents of body fat in humans and other animals, as well as vegetable fat. They are also present in the blood to enable the bidirectional transference of adipose fat and blood glucose from the liver, and are a major component of human skin oils (Wikipedia). De novo biosynthesis of triglycerides is also known as the phosphatidic acid pathway, and it is mainly associated with the liver and adipose tissue. All membrane-localized enzymes are coloured dark green in the image. First, dihydroxyacetone phosphate (or glycerone phosphate) from glycolysis is used by the cytosolic enzyme glycerol-3-phosphate dehydrogenase [NAD(+)] to synthesize sn-glycerol 3-phosphate. Second, the mitochondrial outer membrane enzyme glycerol-3-phosphate acyltransferase esterifies an acyl-group to the sn-1 position of sn-glycerol 3-phosphate to form 1-acyl-sn-glycerol 3-phosphate (lysophosphatidic acid or LPA). The next three steps are localized to the endoplasmic reticulum membrane. The enzyme 1-acyl-sn-glycerol-3-phosphate acyltransferase converts LPA into phosphatidic acid (1,2-diacyl-sn-glycerol 3-phosphate) by esterifying an acyl-group to the sn-2 position of the glycerol backbone. Next, magnesium-dependent phosphatidate phosphatase catalyzes the conversion of phosphatidic acid into diacylglycerol. Last, the enzyme diacylglycerol O-acyltransferase synthesizes triacylglycerol from diacylglycerol and a fatty acyl-CoA.

## Reactions and transport
1. NADH + Dihydroxyacetone phosphate + Hydrogen Ion => NAD + Glycerol 3-phosphate; catalysed by Glycerol-3-phosphate dehydrogenase [NAD(+)], cytoplasmic (GPD1)
2. Eicosanoyl-CoA + Glycerol 3-phosphate => Coenzyme A + LPA(20:0/0:0); catalysed by Dihydroxyacetone phosphate acyltransferase (GNPAT)
3. Transport: LPA(20:0/0:0) [Mitochondrial Outer Membrane] => LPA(20:0/0:0) [Endoplasmic Reticulum Membrane]
4. LPA(20:0/0:0) + Dihomo-gamma-Linolenoyl-CoA => Coenzyme A + PA(20:0/20:3(8Z,11Z,14Z)); catalysed by 1-acyl-sn-glycerol-3-phosphate acyltransferase alpha (AGPAT1)
5. Water + PA(20:0/20:3(8Z,11Z,14Z)) => DG(20:0/20:3(8Z,11Z,14Z)/0:0) + Phosphate; catalysed by Lipin 1 (LPIN1)
6. DG(20:0/20:3(8Z,11Z,14Z)/0:0) + Eicosatetraenoyl-CoA => Coenzyme A + TG(20:0/20:3(8Z,11Z,14Z)/20:4(8Z,11Z,14Z,17Z)); catalysed by Diacylglycerol O-acyltransferase 1 (DGAT1)

## Linked pathways
Glycolysis via Dihydroxyacetone phosphate

## Proteins
Glycerol-3-phosphate dehydrogenase [NAD(+)], cytoplasmic (GPD1, Q5EA88); Dihydroxyacetone phosphate acyltransferase (GNPAT, A4IF87); Lipin 1 (LPIN1, E1BPE8); Diacylglycerol O-acyltransferase 1 (DGAT1, Q8MK44); 1-acyl-sn-glycerol-3-phosphate acyltransferase alpha (AGPAT1, Q95JH2)

## Metabolites
Coenzyme A; DG(20:0/20:3(8Z,11Z,14Z)/0:0); Dihomo-gamma-Linolenoyl-CoA; Dihydroxyacetone phosphate; Eicosanoyl-CoA; Eicosatetraenoyl-CoA; Glycerol 3-phosphate; Hydrogen Ion; LPA(20:0/0:0); NAD; NADH; PA(20:0/20:3(8Z,11Z,14Z)); Phosphate; TG(20:0/20:3(8Z,11Z,14Z)/20:4(8Z,11Z,14Z,17Z)); Water